2-Acyl-sn-glycero-3-phosphoglycerol (N-C16:1) metabolism (SMP0698455)

Organism: Tatumella ptyseos
Category: Metabolite Pathway / Metabolic
Propagated by homology from SMP0653539

Description
The metabolism of 1-Acyl-sn-glycero-3-phosphoethanolamine compounds represents a tightly coordinated sequence of biosynthetic and degradative processes that connect lipid metabolism with central carbon pathways such as glycolysis. The pathway typically begins with the formation of glycerol 3-phosphate, generated through the NADPH-dependent reduction of dihydroxyacetone phosphate (DHAP) by glycerol-3-phosphate dehydrogenase, linking the lipid pathway to glycolytic intermediates. This glycerol 3-phosphate then serves as a foundational scaffold for phospholipid biosynthesis. In the first acylation step, glycerol-3-phosphate acyltransferase transfers an acyl group from a corresponding acyl-CoA (such as lauroyl-, myristoyl-, or palmitoyl-CoA) to the sn-1 position, producing a lysophosphatidic acid (LysoPA) species. A second acyl chain, typically unsaturated, is added at the sn-2 position by 1-acylglycerol-3-phosphate O-acyltransferase, forming a fully acylated phosphatidic acid (PA). This PA is then activated by CDP-diglyceride synthetase using cytidine triphosphate (CTP) to yield CDP-diacylglycerol (CDP-DG), a key intermediate in the biosynthesis of phospholipids. Through the action of phosphatidylserine synthase, L-serine is incorporated to form phosphatidylserine (PS), which is subsequently decarboxylated by phosphatidylserine decarboxylase to produce phosphatidylethanolamine (PE). This PE can then undergo N-acylation of its ethanolamine headgroup, catalyzed by phospholipase A1, which transfers an additional acyl group (often saturated) from an acyl-CoA to form 1-Acyl-sn-glycero-3-phosphoethanolamine (N-acyl-PE). At this point, the N-acyl-PE molecule may function as a membrane-associated signaling or structural lipid. However, it can also be routed back into central metabolism. Glycerophosphoryl diester phosphodiesterase hydrolyzes the compound to yield 1-acyl-sn-glycerol 3-phosphate, ethanolamine, and a proton. The liberated ethanolamine is further catabolized by ethanolamine ammonia-lyase, which converts it into acetaldehyde and ammonia. Acetaldehyde is then oxidized by acetaldehyde dehydrogenase in the presence of NAD⁺ and Coenzyme A to form acetyl-CoA, a core metabolic intermediate that feeds directly into the TCA cycle or glycolysis via the acetyl-CoA.